A KEGG organism pathway
Organism: Chryseobacterium sp. (Prokaryotes > Bacteria > Bacteroidota > Chryseobacterium)
Genes are placed on KEGG's reference pathway by orthology. The organism may not use every step.
Only part of this genome's gene assignments is listed here.

[Genes]
- ligA (F7R58_02770): NAD-dependent DNA ligase LigA [K01972; EC 6.5.1.2]
- F7R58_02255: DNA polymerase III subunit alpha [K02337; EC 2.7.7.7]
- dnaE (F7R58_08525): DNA polymerase III subunit alpha [K02337; EC 2.7.7.7]
- dnaN (F7R58_04505): DNA polymerase III subunit beta [K02338; EC 2.7.7.7]
- holA (F7R58_04545): DNA polymerase III subunit delta [K02340; EC 2.7.7.7]
- F7R58_05200: DNA polymerase III subunit delta' [K02341; EC 2.7.7.7]
- F7R58_03660: 3'-5' exonuclease [K02342; EC 2.7.7.7]
- F7R58_09665: 3'-5' exonuclease [K02342; EC 2.7.7.7]
- F7R58_11840: 3'-5' exonuclease [K02342; EC 2.7.7.7]
- dnaX (F7R58_06595): DNA polymerase III subunit gamma/tau [K02343; EC 2.7.7.7]
- ssb (F7R58_06120): single-strand DNA-binding protein [K03111]
- mutS (F7R58_12160): DNA mismatch repair protein MutS [K03555]
- mutL (F7R58_12275): DNA mismatch repair protein MutL [K03572]
- F7R58_02690: AAA family ATPase [K03657; EC 5.6.2.4]
- F7R58_04130: DNA mismatch repair protein MutS [K07456]
- recJ (F7R58_01770): single-stranded-DNA-specific exonuclease [K07462; EC 3.1.-.-]

Name of this pathway: Mismatch repair - Chryseobacterium sp.
KEGG pathway chra03430
Class: Genetic Information Processing > Replication and repair
